De Novo Triacylglycerol Biosynthesis TG(14:0/20:4(5Z,8Z,11Z,14Z)/20:5(5Z,8Z,11Z,14Z,17Z)) (SMP0085584, PW086603)

Organism: Caenorhabditis elegans
Category: Metabolic

Summary:
A triglyceride (TG, triacylglycerol, TAG, or triacylglyceride) is an ester derived from glycerol and three fatty acids. Triglycerides are the main constituents of body fat in humans and other animals, as well as vegetable fat (Wikipedia). De novo biosynthesis of triglycerides is also known as the phosphatidic acid pathway. All membrane-localized enzymes are coloured dark green in the image. First, dihydroxyacetone phosphate (or glycerone phosphate) from glycolysis is used by the cytoplasmic enzyme glycerol-3-phosphate dehydrogenase [NAD(+)] to synthesize sn-glycerol 3-phosphate. Second, the mitochondrial outer membrane enzyme glycerol-3-phosphate acyltransferase esterifies an acyl-group to the sn-1 position of sn-glycerol 3-phosphate to form 1-acyl-sn-glycerol 3-phosphate (lysophosphatidic acid or LPA). The next three steps are localized to the endoplasmic reticulum membrane. The enzyme 1-acyl-sn-glycerol-3-phosphate acyltransferase converts LPA into phosphatidic acid (1,2-diacyl-sn-glycerol 3-phosphate) by esterifying an acyl-group to the sn-2 position of the glycerol backbone. Next, phosphatidate phosphatase catalyzes the conversion of phosphatidic acid into diacylglycerol. Last, the enzyme diacylglycerol O-acyltransferase synthesizes triacylglycerol from diacylglycerol and a fatty acyl-CoA.

Proteins:
Probable glycerol-3-phosphate dehydrogenase 2 (gpdh-2, P34517); O-acyltransferase (mboa-2, Q9NCE1); LiPIN (Mammalian lipodystrophy associated) homolog (lpin-1, Q9XXT5); Putative 1-acyl-sn-glycerol-3-phosphate acyltransferase acl-1 (acl-1, Q93841); Probable glycerol-3-phosphate acyltransferase, mitochondrial (acl-6, Q22949)

Metabolites:
Arachidonyl-CoA; Coenzyme A; DG(14:0/20:4(5Z,8Z,11Z,14Z)/0:0); Dihydroxyacetone phosphate; Eicosapentaenoyl-CoA; Glycerol 3-phosphate; Hydrogen Ion; LPA(14:0/0:0); NAD; NADH; PA(14:0/20:4(5Z,8Z,11Z,14Z)); Phosphate; TG(14:0/20:4(5Z,8Z,11Z,14Z)/20:5(5Z,8Z,11Z,14Z,17Z)); Tetradecanoyl-CoA; Water

Reactions:
1. NADH + Dihydroxyacetone phosphate + Hydrogen Ion => NAD + Glycerol 3-phosphate; enzyme: Glycerol-3-phosphate dehydrogenase [NAD(+)], cytoplasmic (gpdh-2)
2. Tetradecanoyl-CoA + Glycerol 3-phosphate => Coenzyme A + LPA(14:0/0:0); enzyme: Probable glycerol-3-phosphate acyltransferase, mitochondrial (acl-6)
3. Transport: LPA(14:0/0:0) [Mitochondrial Outer Membrane] => LPA(14:0/0:0) [Endoplasmic Reticulum Membrane]
4. Arachidonyl-CoA + LPA(14:0/0:0) => Coenzyme A + PA(14:0/20:4(5Z,8Z,11Z,14Z)); enzyme: Putative 1-acyl-sn-glycerol-3-phosphate acyltransferase acl-1 (acl-1)
5. PA(14:0/20:4(5Z,8Z,11Z,14Z)) + Water => DG(14:0/20:4(5Z,8Z,11Z,14Z)/0:0) + Phosphate; enzyme: LiPIN (Mammalian lipodystrophy associated) homolog (lpin-1)
6. Eicosapentaenoyl-CoA + DG(14:0/20:4(5Z,8Z,11Z,14Z)/0:0) => TG(14:0/20:4(5Z,8Z,11Z,14Z)/20:5(5Z,8Z,11Z,14Z,17Z)) + Coenzyme A; enzyme: O-acyltransferase (mboa-2)

Linked pathways:
Glycolysis via Dihydroxyacetone phosphate